SRR9275564.asm1 (Gibbons-Lab/2021_microbiome_course_data): Nucleotide Salvage Pathway
Organism: an organism or community that the file does not name
120 reactions and 56 genes.
The model file names no subsystems; reactions are grouped by the subsystem or pathway that their identifiers have in BiGG, VMH, KEGG or MetaCyc, so a group may be only a fragment of its pathway.

1. 2',3'-cyclic-nucleotide phosphodiesterase (UMP) (periplasm), EC 3.1.4.16
   2',3'-Cyclic UMP + H2O -> 3 UMP + H+  (periplasm)
   Genes: k141_245_4

2. 3'-nucleotidase (UMP) (periplasm), EC 3.1.3.6
   3 UMP + H2O -> Phosphate + Uridine  (periplasm)
   Genes: k141_245_4 or k141_350_78

3. 2',3'-cyclic-nucleotide phosphodiesterase (CMP) (periplasm), EC 3.1.4.16
   2',3'-Cyclic CMP + H2O -> 3 CMP + H+  (periplasm)
   Genes: k141_245_4

4. 3'-nucleotidase (CMP) (periplasm), EC 3.1.3.6
   3 CMP + H2O -> Cytidine + Phosphate  (periplasm)
   Genes: k141_245_4 or k141_350_78

5. 2',3'-cyclic-nucleotide phosphodiesterase (AMP) (periplasm), EC 3.1.4.16
   2',3'-Cyclic AMP + H2O -> 3 AMP + H+  (periplasm)
   Genes: k141_245_4

6. 3'-nucleotidase (AMP) (periplasm), EC 3.1.3.6
   3 AMP + H2O -> Adenosine + Phosphate  (periplasm)
   Genes: k141_245_4 or k141_350_78

7. 2',3'-cyclic-nucleotide phosphodiesterase (GMP) (periplasm), EC 3.1.4.16
   2',3'-Cyclic GMP + H2O -> Guanosine 3 phosphate + H+  (periplasm)
   Genes: k141_245_4

8. 3'-nucleotidase (GMP) (periplasm), EC 3.1.3.6
   Guanosine 3 phosphate + H2O -> Guanosine + Phosphate  (periplasm)
   Genes: k141_245_4 or k141_350_78

9. Adenylate kinase, EC 2.7.4.3
   AMP + ATP <-> 2 ADP  (cytosol)
   Genes: k141_115_132

10. Adentylate kinase (GTP), EC 2.7.4.10, 2.7.4.4
   AMP + GTP <-> ADP + GDP  (cytosol)
   Genes: k141_115_132 or k141_225_178

11. Adenylate cyclase, EC 4.6.1.1
   ATP -> CAMP + Diphosphate  (cytosol)

12. 3',5'-cyclic-nucleotide phosphodiesterase, EC 3.1.4.17, 3.1.4.53
   CAMP + H2O -> AMP + H+  (cytosol)
   Genes: k141_115_116

13. ADPribose diphosphatase, EC 3.6.1.13
   ADPribose + H2O -> AMP + 2 H+ + Alpha-D-Ribose 5-phosphate  (cytosol)
   Genes: k141_180_56

14. AMP nucleosidase, EC 3.2.2.4
   AMP + H2O -> Adenine + Alpha-D-Ribose 5-phosphate  (cytosol)
   Genes: k141_301_178

15. Adenine phosphoribosyltransferase, EC 2.4.2.7, 2.4.2.8
   Adenine + 5-Phospho-alpha-D-ribose 1-diphosphate -> AMP + Diphosphate  (cytosol)
   Genes: k141_115_133 or k141_120_31 or k141_292_50

16. Purine-nucleoside phosphorylase (Adenosine), EC 2.4.2.1
   Adenosine + Phosphate <-> Adenine + Alpha-D-Ribose 1-phosphate  (cytosol)
   Genes: k141_104_3 or k141_122_12

17. Purine-nucleoside phosphorylase (Deoxyadenosine), EC 2.4.2.1
   Deoxyadenosine + Phosphate <-> 2-Deoxy-D-ribose 1-phosphate + Adenine  (cytosol)
   Genes: k141_104_3 or k141_122_12

18. Deoxyuridine phosphorylase, EC 2.4.2.1, 2.4.2.2, 2.4.2.3, 2.4.2.4
   Deoxyuridine + Phosphate <-> 2-Deoxy-D-ribose 1-phosphate + Uracil  (cytosol)
   Genes: k141_104_3 or k141_122_12

19. Purine-nucleoside phosphorylase (Deoxyguanosine), EC 2.4.2.1, 2.4.2.4
   Deoxyguanosine + Phosphate <-> 2-Deoxy-D-ribose 1-phosphate + Guanine  (cytosol)
   Genes: k141_104_3 or k141_122_12

20. Purine-nucleoside phosphorylase (Deoxyinosine), EC 2.4.2.1, 2.4.2.4
   Deoxyinosine + Phosphate <-> 2-Deoxy-D-ribose 1-phosphate + Hypoxanthine  (cytosol)
   Genes: k141_104_3 or k141_122_12

21. Thymidine phosphorylase, EC 2.4.2.2, 2.4.2.4
   Phosphate + Thymidine <-> 2-Deoxy-D-ribose 1-phosphate + Thymine  (cytosol)
   Genes: k141_104_3

22. Hypoxanthine phosphoribosyltransferase (Hypoxanthine), EC 2.4.2.8
   Hypoxanthine + 5-Phospho-alpha-D-ribose 1-diphosphate -> IMP + Diphosphate  (cytosol)
   Genes: k141_115_133

23. 5'-nucleotidase (IMP), EC 3.1.3.5, 3.1.3.99
   H2O + IMP -> Inosine + Phosphate  (cytosol)
   Genes: k141_56_13

24. Purine-nucleoside phosphorylase (Inosine), EC 2.4.2.1, 2.4.2.15
   Inosine + Phosphate <-> Hypoxanthine + Alpha-D-Ribose 1-phosphate  (cytosol)
   Genes: k141_104_3 or k141_122_12

25. Purine-nucleoside phosphorylase (Guanosine), EC 2.4.2.1, 2.4.2.15
   Guanosine + Phosphate <-> Guanine + Alpha-D-Ribose 1-phosphate  (cytosol)
   Genes: k141_104_3 or k141_122_12

26. Guanine phosphoribosyltransferase, EC 2.4.2.22, 2.4.2.7, 2.4.2.8
   Guanine + 5-Phospho-alpha-D-ribose 1-diphosphate -> GMP + Diphosphate  (cytosol)
   Genes: k141_115_133 or k141_120_31 or k141_292_50

27. Guanylate kinase (GMP:ATP), EC 2.7.4.8
   ATP + GMP <-> ADP + GDP  (cytosol)
   Genes: k141_225_178

28. 5'-nucleotidase (GMP), EC 3.1.3.5
   GMP + H2O -> Guanosine + Phosphate  (cytosol)
   Genes: k141_245_4 or k141_282_39 or k141_56_13

29. Purine-nucleoside phosphorylase (Xanthosine), EC 2.4.2.-, 2.4.2.1
   Phosphate + Xanthosine <-> Alpha-D-Ribose 1-phosphate + Xanthine  (cytosol)
   Genes: k141_104_3

30. Xanthine phosphoribosyltransferase, EC 2.4.2.22, 2.4.2.8
   5-Phospho-alpha-D-ribose 1-diphosphate + Xanthine -> Diphosphate + Xanthosine 5'-phosphate  (cytosol)
   Genes: k141_115_133

31. 5'-nucleotidase (XMP), EC 3.1.3.5
   H2O + Xanthosine 5'-phosphate -> Phosphate + Xanthosine  (cytosol)
   Genes: k141_245_4 or k141_282_39 or k141_56_13

32. Dihydrouracil dehydrogenase (NAD), EC 1.3.1.1
   5,6-dihydrouracil + NAD+ <-> H+ + NADH + Uracil  (cytosol)
   Genes: k141_329_29

33. Uracil phosphoribosyltransferase, EC 2.4.2.9
   5-Phospho-alpha-D-ribose 1-diphosphate + Uracil -> Diphosphate + UMP  (cytosol)
   Genes: k141_115_133 or k141_180_90

34. 5'-nucleotidase (UMP), EC 3.1.3.5
   H2O + UMP -> Phosphate + Uridine  (cytosol)
   Genes: k141_282_39 or k141_56_13

35. Uridine kinase  ATPUridine, EC 2.7.1.213, 2.7.1.48
   ATP + Uridine -> ADP + H+ + UMP  (cytosol)
   Genes: k141_180_16 or k141_218_75

36. UMP kinase, EC 2.7.4.14, 2.7.4.22, 2.7.4.4
   ATP + UMP <-> ADP + UDP  (cytosol)
   Genes: k141_197_81 or k141_329_26 or k141_56_95 or (k141_197_81 and k141_56_95)

37. Uridine kinase (GTP:Uridine), EC 2.7.1.48
   GTP + Uridine -> GDP + H+ + UMP  (cytosol)
   Genes: k141_180_16 or k141_218_75

38. Ap4A synthetase, EC 2.7.7
   2 ATP + H+ -> P1,P4-Bis(5'-adenosyl) tetraphosphate + Diphosphate  (cytosol)
   Genes: k141_197_52 or k141_298_32

39. Ap4A hydrolase, EC 3.6.1.41
   P1,P4-Bis(5'-adenosyl) tetraphosphate + H2O -> 2 ADP + 2 H+  (cytosol)

40. ATP amine hydrolysis (spontaneous), EC 3.5.4.17, 3.5.4.18
   ATP + H2O + H+ -> ITP + Ammonium  (cytosol)
   Genes: none (spontaneous)

41. Adentylate kinase (ITP)
   AMP + ITP <-> ADP + IDP  (cytosol)
   Genes: k141_115_132

42. Nucleoside-triphosphatase (ITP), EC 3.6.1.5
   H2O + ITP -> H+ + IDP + Phosphate  (cytosol)
   Genes: k141_56_97

43. Nucleoside triphosphate pyrophosphorylase (itp), EC 3.6.1.-, 3.6.1.8, 3.6.1.9
   H2O + ITP -> H+ + IMP + Diphosphate  (cytosol)
   Genes: k141_225_224 or k141_262_55

44. Cytosine deaminase, EC 3.5.4.1
   Cytosine + H2O + H+ -> Ammonium + Uracil  (cytosol)
   Genes: k141_56_77

45. Cytidylate kinase (CMP), EC 2.7.4.14, 2.7.4.25
   ATP + CMP <-> ADP + CDP  (cytosol)
   Genes: k141_197_81 or k141_329_26

46. Nucleoside-diphosphate kinase (ATP:CDP), EC 2.7.4.6
   ATP + CDP <-> ADP + CTP  (cytosol)
   Genes: k141_115_132

47. Nucleoside-triphosphatase (CTP), EC 3.6.1.15, 3.6.1.5
   CTP + H2O -> CDP + H+ + Phosphate  (cytosol)
   Genes: k141_262_55 or k141_56_97

48. Pyruvate kinase(4), EC 2.7.1.40
   CDP + H+ + Phosphoenolpyruvate -> CTP + Pyruvate  (cytosol)
   Genes: k141_180_106

49. Nucleoside triphosphate pyrophosphorylase (ctp), EC 3.6.1.65, 3.6.1.8, 3.6.1.9
   CTP + H2O -> CMP + H+ + Diphosphate  (cytosol)
   Genes: k141_225_224 or k141_350_94

50. Ribonucleoside triphosphate reductase  CTP, EC 1.17.4.2
   CTP + Reduced thioredoxin -> DCTP + H2O + Oxidized thioredoxin  (cytosol)
   Genes: k141_301_17 or k141_301_18 or k141_56_72

51. DCTP deaminase, EC 3.5.4.13
   DCTP + H2O + H+ -> DUTP + Ammonium  (cytosol)
   Genes: k141_329_9

52. DUTP diphosphatase, EC 3.6.1.-, 3.6.1.23, 3.6.1.9
   DUTP + H2O -> DUMP + H+ + Diphosphate  (cytosol)
   Genes: k141_120_168 or k141_225_224

53. 5'-nucleotidase (dUMP), EC 3.1.3.5, 3.1.3.89
   DUMP + H2O -> Deoxyuridine + Phosphate  (cytosol)
   Genes: k141_282_39 or k141_56_13

54. Deoxyuridine kinase (ATP:Deoxyuridine), EC 2.7.1.145, 2.7.1.21
   ATP + Deoxyuridine -> ADP + DUMP + H+  (cytosol)
   Genes: k141_141_9

55. Thymidylate synthase, EC 2.1.1.45
   DUMP + 5,10-Methylenetetrahydrofolate -> 7,8-Dihydrofolate + DTMP  (cytosol)
   Genes: k141_197_95

56. DTMP kinase, EC 2.7.4.12, 2.7.4.13, 2.7.4.9
   ATP + DTMP <-> ADP + DTDP  (cytosol)

57. Nucleoside-diphosphate kinase (ATP:dTDP), EC 2.7.4.6
   ATP + DTDP <-> ADP + DTTP  (cytosol)
   Genes: k141_115_132

58. Nucleoside triphosphate pyrophosphorylase (dttp), EC 3.6.1.19, 3.6.1.9
   DTTP + H2O -> DTMP + H+ + Diphosphate  (cytosol)
   Genes: k141_122_129 or k141_225_224

59. 5'-nucleotidase (dTMP), EC 3.1.3.35, 3.1.3.5, 3.1.3.89
   DTMP + H2O -> Phosphate + Thymidine  (cytosol)
   Genes: k141_282_39 or k141_56_13

60. Thymidine kinase (ATP:thymidine), EC 2.7.1.145, 2.7.1.21
   ATP + Thymidine -> ADP + DTMP + H+  (cytosol)
   Genes: k141_141_9

61. Uridylate kinase (dUMP), EC 2.7.4.13, 2.7.4.4, 2.7.4.9
   ATP + DUMP <-> ADP + DUDP  (cytosol)
   Genes: k141_197_81 or k141_56_95

62. Nucleoside-diphosphate kinase (ATP:dUDP), EC 2.7.4.6
   ATP + DUDP <-> ADP + DUTP  (cytosol)
   Genes: k141_115_132

63. Nucleoside-diphosphate kinase (ATP:dCDP), EC 2.7.4.6
   ATP + DCDP <-> ADP + DCTP  (cytosol)
   Genes: k141_115_132

64. Nucleoside triphosphate pyrophosphorylase (dctp), EC 3.6.1.12, 3.6.1.65, 3.6.1.9
   DCTP + H2O -> DCMP + H+ + Diphosphate  (cytosol)
   Genes: k141_225_224 or k141_350_94

65. Cytidylate kinase (dCMP), EC 2.7.4.13, 2.7.4.14, 2.7.4.25
   ATP + DCMP <-> ADP + DCDP  (cytosol)
   Genes: k141_197_81

66. 5'-nucleotidase (dCMP), EC 3.1.3.5, 3.1.3.89
   DCMP + H2O -> Deoxycytidine + Phosphate  (cytosol)
   Genes: k141_282_39 or k141_56_13

67. Deoxycytidine deaminase, EC 3.5.4.5
   Deoxycytidine + H2O + H+ -> Deoxyuridine + Ammonium  (cytosol)
   Genes: k141_329_9

68. Ribonucleoside-triphosphate reductase (CTP) (flavodoxin)
   CTP + Flavodoxin (reduced) - obsolete -> DCTP + Flavodoxin (oxidized) - obsolete + H2O  (cytosol)

69. Ribonucleoside-diphosphate reductase (CDP), EC 1.17.4.1
   CDP + Reduced thioredoxin -> DCDP + H2O + Oxidized thioredoxin  (cytosol)
   Genes: k141_197_23 or k141_203_77 or k141_56_72 or (k141_203_77 and k141_301_18) or (k141_301_18 and k141_56_72)

70. Diguanylate cyclase
   2 GTP -> Cyclic diguanosine monophosphate + 2 Diphosphate  (cytosol)
   Genes: k141_120_123 or k141_122_177 or k141_279_7 or k141_30_20 or k141_41_42

71. GTP diphosphohydrolase, EC 3.6.1.5
   GTP + 2 H2O -> GMP + 2 H+ + 2 Phosphate  (cytosol)
   Genes: k141_56_20

72. GTP amine hydrolysis (spontaneous)
   GTP + H2O + H+ -> Ammonium + XTP  (cytosol)
   Genes: none (spontaneous)

73. Nucleoside triphosphate pyrophosphorylase (xtp), EC 3.6.1.-, 3.6.1.66
   H2O + XTP -> H+ + Diphosphate + Xanthosine 5'-phosphate  (cytosol)
   Genes: k141_225_224 or k141_262_55

74. Guanylate cyclase, EC 4.6.1.1, 4.6.1.2
   GTP -> 3',5'-Cyclic GMP + Diphosphate  (cytosol)
   Genes: k141_301_53

75. 3',5'-cyclic-nucleotide phosphodiesterase, EC 3.1.4.17, 3.1.4.35
   3',5'-Cyclic GMP + H2O -> GMP + H+  (cytosol)
   Genes: k141_115_116

76. Linear diguanylate phosphodiesterase
   5-Phosphoguanylyl(3->5)guanosine + H2O -> 2 GMP + H+  (cytosol)

77. Nucleoside-diphosphate kinase (ATP:GDP), EC 2.7.4.6
   ATP + GDP <-> ADP + GTP  (cytosol)
   Genes: k141_115_132

78. Nucleoside-diphosphate kinase (ATP:UDP), EC 2.7.4.6
   ATP + UDP <-> ADP + UTP  (cytosol)
   Genes: k141_115_132

79. Nucleoside triphosphate pyrophosphorylase (utp), EC 3.6.1.8, 3.6.1.9
   H2O + UTP -> H+ + Diphosphate + UMP  (cytosol)
   Genes: k141_122_129 or k141_225_224

80. Ribonucleoside triphosphate reductase  UTP, EC 1.17.4.2
   Reduced thioredoxin + UTP -> DUTP + H2O + Oxidized thioredoxin  (cytosol)
   Genes: k141_301_17 or k141_301_18 or k141_56_72

81. Nicotinate-nucleotide adenylyltransferase, EC 2.7.7.1, 2.7.7.18
   ATP + H+ + Nicotinate D-ribonucleotide <-> Deamino-NAD+ + Diphosphate  (cytosol)
   Genes: k141_180_56 or k141_225_180

82. 5'-nucleotidase (XMP), EC 3.1.3.5
   H2O + Xanthosine 5'-phosphate -> Phosphate + Xanthosine  (periplasm)
   Genes: k141_245_4

83. 5'-nucleotidase (dIMP) (periplasm)
   DIMP C10H12N4O7P + H2O -> Deoxyinosine + Phosphate  (periplasm)
   Genes: k141_245_4

84. 5'-nucleotidase (dUMP), EC 3.1.3.5, 3.1.3.89
   DUMP + H2O -> Deoxyuridine + Phosphate  (periplasm)
   Genes: k141_245_4

85. 5'-nucleotidase (UMP), EC 3.1.3.5
   H2O + UMP -> Phosphate + Uridine  (periplasm)
   Genes: k141_245_4 or k141_350_78

86. 5'-nucleotidase (dCMP), EC 3.1.3.5, 3.1.3.89
   DCMP + H2O -> Deoxycytidine + Phosphate  (periplasm)
   Genes: k141_245_4

87. 5'-nucleotidase (CMP), EC 3.1.3.5, 3.1.3.91
   CMP + H2O -> Cytidine + Phosphate  (cytosol)
   Genes: k141_282_39 or k141_56_13

88. ATP:cytidine 5'-phosphotransferase, EC 2.7.1.213, 2.7.1.48
   ATP + Cytidine -> ADP + CMP + H+  (cytosol)
   Genes: k141_180_16 or k141_218_75

89. Cytidine kinase (GTP), EC 2.7.1.213, 2.7.1.48
   Cytidine + GTP -> CMP + GDP + H+  (cytosol)
   Genes: k141_180_16 or k141_218_75

90. 5'-nucleotidase (dTMP), EC 3.1.3.35, 3.1.3.5, 3.1.3.89
   DTMP + H2O -> Phosphate + Thymidine  (periplasm)
   Genes: k141_245_4

91. 5'-nucleotidase (dAMP), EC 3.1.3.5, 3.1.3.89
   DAMP + H2O -> Deoxyadenosine + Phosphate  (periplasm)
   Genes: k141_245_4

92. 5'-nucleotidase (AMP), EC 3.1.3.5
   AMP + H2O -> Adenosine + Phosphate  (cytosol)
   Genes: k141_245_4 or k141_282_39 or k141_56_13

93. Adenosine deaminase, EC 3.5.4.4
   Adenosine + H2O + H+ -> Inosine + Ammonium  (cytosol)
   Genes: k141_56_77

94. Adenosine kinase, EC 2.7.1.20, 2.7.1.74
   Adenosine + ATP -> ADP + AMP + H+  (cytosol)
   Genes: k141_115_132 or k141_180_46

95. 5'-nucleotidase (dGMP), EC 3.1.3.5, 3.1.3.89
   DGMP + H2O -> Deoxyguanosine + Phosphate  (periplasm)
   Genes: k141_245_4

96. Nucleoside-triphosphatase (GTP), EC 3.6.1.15, 3.6.1.5, 3.6.5.1, 3.6.5.2, 3.6.5.3, 3.6.5.4, 3.6.5.5, 3.6.5.6
   GTP + H2O -> GDP + H+ + Phosphate  (cytosol)
   Genes: k141_115_3 or k141_133_29 or k141_199_44 or k141_225_182 or k141_56_105 or k141_56_97 or (k141_133_18 and k141_133_29 and k141_197_5 and k141_262_55)

97. Nucleoside triphosphate pyrophosphorylase (gtp), EC 3.6.1.-, 3.6.1.8, 3.6.1.9
   GTP + H2O -> GMP + H+ + Diphosphate  (cytosol)
   Genes: k141_180_56 or k141_225_224

98. Nucleoside triphosphate pyrophosphorylase (atp), EC 3.6.1.8, 3.6.1.9
   ATP + H2O -> AMP + H+ + Diphosphate  (cytosol)
   Genes: k141_225_224

99. Nucleoside triphosphate tripolyhydrolase
   GTP + H2O -> Guanosine + Inorganic triphosphate  (cytosol)
   Genes: k141_120_169

100. Pyruvate kinase(2), EC 2.7.1.40
   H+ + Phosphoenolpyruvate + UDP -> Pyruvate + UTP  (cytosol)
   Genes: k141_180_106

101. Pyruvate kinase(3), EC 2.7.1.40
   GDP + H+ + Phosphoenolpyruvate -> GTP + Pyruvate  (cytosol)
   Genes: k141_180_106

102. Ribonucleoside-diphosphate reductase (ADP), EC 1.17.4.1
   ADP + Reduced thioredoxin -> DADP + H2O + Oxidized thioredoxin  (cytosol)
   Genes: k141_197_23 or k141_203_77 or k141_56_72 or (k141_203_77 and k141_301_18) or (k141_301_18 and k141_56_72)

103. Deoxyadenylate kinase, EC 2.7.4.11, 2.7.4.13, 2.7.4.3
   ATP + DAMP <-> ADP + DADP  (cytosol)
   Genes: k141_115_132

104. Nucleoside-diphosphate kinase (ATP:dADP), EC 2.7.4.6
   ATP + DADP <-> ADP + DATP  (cytosol)
   Genes: k141_115_132

105. DATP amine hydrolysis (spontaneous)
   DATP + H2O + H+ -> DITP(4-) + Ammonium  (cytosol)
   Genes: none (spontaneous)

106. Nucleoside-triphosphatase (dITP)
   DITP(4-) + H2O -> DIDP; 2'-deoxyinosine-5'-diphosphate(3-) + H+ + Phosphate  (cytosol)
   Genes: k141_262_55

107. Nucleoside triphosphate pyrophosphorylase (ditp), EC 3.6.1.-, 3.6.1.66
   DITP(4-) + H2O -> DIMP C10H12N4O7P + H+ + Diphosphate  (cytosol)
   Genes: k141_225_224 or k141_262_55

108. 5'-nucleotidase (dIMP)
   DIMP C10H12N4O7P + H2O -> Deoxyinosine + Phosphate  (cytosol)

109. Nucleoside triphosphate pyrophosphorylase (datp), EC 3.6.1.19, 3.6.1.9
   DATP + H2O -> DAMP + H+ + Diphosphate  (cytosol)
   Genes: k141_225_224

110. 5'-nucleotidase (dAMP), EC 3.1.3.5, 3.1.3.89
   DAMP + H2O -> Deoxyadenosine + Phosphate  (cytosol)
   Genes: k141_245_4 or k141_282_39 or k141_56_13

111. Deoxyadenosine deaminase, EC 3.5.4.4
   Deoxyadenosine + H2O + H+ -> Deoxyinosine + Ammonium  (cytosol)
   Genes: k141_56_77

112. Ribonucleoside-diphosphate reductase (GDP), EC 1.17.4.1
   GDP + Reduced thioredoxin -> DGDP + H2O + Oxidized thioredoxin  (cytosol)
   Genes: k141_197_23 or k141_203_77 or k141_56_72 or (k141_203_77 and k141_301_18) or (k141_301_18 and k141_56_72)

113. Deoxyguanylate kinase (dGMP:ATP), EC 2.7.4.12, 2.7.4.13, 2.7.4.8
   ATP + DGMP <-> ADP + DGDP  (cytosol)
   Genes: k141_225_178

114. Nucleoside-diphosphate kinase (ATP:dGDP), EC 2.7.4.6
   ATP + DGDP <-> ADP + DGTP  (cytosol)
   Genes: k141_115_132

115. Nucleoside triphosphate pyrophosphorylase (dgtp), EC 3.6.1.-, 3.6.1.19, 3.6.1.9
   DGTP + H2O -> DGMP + H+ + Diphosphate  (cytosol)
   Genes: k141_180_56 or k141_225_224

116. 5'-nucleotidase (dGMP), EC 3.1.3.5, 3.1.3.89
   DGMP + H2O -> Deoxyguanosine + Phosphate  (cytosol)
   Genes: k141_245_4 or k141_282_39 or k141_56_13

117. Nucleoside triphosphate tripolyhydrolase, EC 3.1.5.1
   DGTP + H2O -> Deoxyguanosine + Inorganic triphosphate  (cytosol)
   Genes: k141_120_169

118. Ribonucleoside-diphosphate reductase (UDP), EC 1.17.4.1
   Reduced thioredoxin + UDP -> DUDP + H2O + Oxidized thioredoxin  (cytosol)
   Genes: k141_197_23 or k141_203_77 or k141_56_72 or (k141_203_77 and k141_301_18) or (k141_301_18 and k141_56_72)

119. Ribonucleoside triphosphate reductase  ATP, EC 1.17.4.2
   ATP + Reduced thioredoxin -> DATP + H2O + Oxidized thioredoxin  (cytosol)
   Genes: k141_301_17 or k141_301_18 or k141_56_72

120. Ribonucleoside triphosphate reductase  GTP, EC 1.17.4.2
   GTP + Reduced thioredoxin -> DGTP + H2O + Oxidized thioredoxin  (cytosol)
   Genes: k141_301_17 or k141_301_18 or k141_56_72

Genes: k141_245_4, k141_350_78, k141_56_77, k141_115_132, k141_225_178, k141_180_46, k141_180_56, k141_115_133, k141_120_31, k141_292_50, k141_301_178, k141_197_52, k141_298_32, k141_180_16, k141_218_75, k141_197_81, k141_329_26, k141_329_9, k141_120_123, k141_122_177, k141_279_7, k141_30_20, k141_41_42, k141_329_29, k141_141_9, k141_104_3, k141_122_12, k141_120_168, k141_225_224, k141_56_20, k141_301_53, k141_225_180, k141_282_39, k141_56_13, k141_56_97, k141_262_55, k141_115_3, k141_133_29, k141_199_44, k141_225_182, k141_56_105, k141_133_18, k141_197_5, k141_350_94, k141_122_129, k141_120_169, k141_115_116, k141_180_106, k141_197_23, k141_203_77, k141_56_72, k141_301_18, k141_301_17, k141_197_95, k141_56_95, k141_180_90